Path2Models BMID000000140589: alpha-Linolenic acid metabolism
Organism: Slackia heliotrinireducens (strain ATCC 29202 / DSM 20476 / NCTC 11029 / RHS 1)
3 reactions and 1 gene.
The model assigns no subsystems; reactions are grouped by the KEGG pathway of their KEGG reaction, so a group may be only a fragment of its pathway. Arrows are two-way because the pipeline did not curate directions.

1. R07890, EC 1.1.1.211, 1.1.1.35
   H(+) + NADH(2-) + OPC8-3-ketoacyl-CoA <-> OPC8-3-hydroxyacyl-CoA + NAD(+)  (intracellular)
   Genes: MetaCyc_GH2I_265_MONOMER

2. R07894, EC 1.1.1.211, 1.1.1.35
   H(+) + NADH(2-) + OPC6-3-ketoacyl-CoA <-> OPC6-3-hydroxyacyl-CoA + NAD(+)  (intracellular)
   Genes: MetaCyc_GH2I_265_MONOMER

3. R07898, EC 1.1.1.211, 1.1.1.35
   H(+) + NADH(2-) + OPC4-3-ketoacyl-CoA <-> OPC4-3-hydroxyacyl-CoA + NAD(+)  (intracellular)
   Genes: MetaCyc_GH2I_265_MONOMER